# Cardiolipin Biosynthesis CL(22:6(4Z,7Z,10Z,13Z,16Z,19Z)/18:4(6Z,9Z,12Z,15Z)/20:5(5Z,8Z,11Z,14Z,17Z)/18:4(6Z,9Z,12Z,15Z)) (SMP0327689)

Organism: Mus musculus
Category: Metabolite Pathway / Metabolic

## Description
Cardiolipin (CL) is an important component of the inner mitochondrial membrane where it constitutes about 20% of the total lipid composition. It is essential for the optimal function of numerous enzymes that are involved in mitochondrial energy metabolism (Wikipedia). Cardiolipin biosynthesis occurs mainly in the mitochondria, but there also exists an alternative synthesis route for CDP-diacylglycerol that takes place in the endoplasmic reticulum. This second route may supplement this pathway. All membrane-localized enzymes are coloured dark green in the image. First, dihydroxyacetone phosphate (or glycerone phosphate) from glycolysis is used by the cytosolic enzyme glycerol-3-phosphate dehydrogenase [NAD(+)] to synthesize sn-glycerol 3-phosphate. Second, the mitochondrial outer membrane enzyme glycerol-3-phosphate acyltransferase esterifies an acyl-group to the sn-1 position of sn-glycerol 3-phosphate to form 1-acyl-sn-glycerol 3-phosphate (lysophosphatidic acid or LPA). Third, the enzyme 1-acyl-sn-glycerol-3-phosphate acyltransferase converts LPA into phosphatidic acid (PA or 1,2-diacyl-sn-glycerol 3-phosphate) by esterifying an acyl-group to the sn-2 position of the glycerol backbone. PA is then transferred to the inner mitochondrial membrane to continue cardiolipin synthesis. Fourth, magnesium-dependent phosphatidate cytidylyltransferase catalyzes the conversion of PA into CDP-diacylglycerol. Fifth, CDP-diacylglycerol--glycerol-3-phosphate 3-phosphatidyltransferase synthesizes phosphatidylglycerophosphate (PGP). Sixth, phosphatidylglycerophosphatase and protein-tyrosine phosphatase dephosphorylates PGP to form phosphatidylglycerol (PG). Last, cardiolipin synthase catalyzes the synthesis of cardiolipin by transferring a phosphatidyl group from a second CDP-diacylglycerol to PG. It requires a divalent metal cation cofactor.

## Reactions among these elements
1. Dihydroxyacetone phosphate + NADH => Glycerol 3-phosphate + NAD; catalysed by Glycerol-3-phosphate dehydrogenase [NAD(+)], cytoplasmic (Gpd1)
2. Docosahexaenoyl-CoA + Glycerol 3-phosphate => Coenzyme A + LysoPA(22:6(4Z,7Z,10Z,13Z,16Z,19Z)/0:0); catalysed by Glycerol-3-phosphate acyltransferase (Gpam)

## Proteins
Glycerol-3-phosphate dehydrogenase [NAD(+)], cytoplasmic (Gpd1, P13707); Glycerol-3-phosphate dehydrogenase [NAD(+)], cytoplasmic (Gpd1, Q5DTS5); 1-Acyl-sn-glycerol-3-phosphate acyltransferase epsilon (Agpat5, Q9D1E8); 1-acyl-sn-glycerol-3-phosphate acyltransferase epsilon (Agpat5, Q8CGN6); Phosphatidate cytidylyltransferase 2 (Cds2, Q99L43); Phosphatidate cytidylyltransferase 2 (Cds2, Q6NSU1); CDP-diacylglycerol--glycerol-3-phosphate 3-phosphatidyltransferase, mitochondrial (Pgs1, Q8BHF7); CDP-diacylglycerol--glycerol-3-phosphate 3-phosphatidyltransferase, mitochondrial (Pgs1, Q8R4R7); Phosphatidylglycerophosphatase and protein-tyrosine phosphatase 1 (Ptpmt1, Q66GT5); Phosphatidylglycerophosphatase and protein-tyrosine phosphatase 1 (Ptpmt1, Q9D622); Glycerol-3-phosphate acyltransferase; Cardiolipin synthase

## Genes in the diagram
Gpam, Crls1

## Metabolites
Coenzyme A; Cytidine monophosphate; Cytidine triphosphate; Dihydroxyacetone phosphate; Docosahexaenoyl-CoA; Glycerol 3-phosphate; Hydrogen Ion; LysoPA(22:6(4Z,7Z,10Z,13Z,16Z,19Z)/0:0); NAD; NADH; PA(22:6(4Z,7Z,10Z,13Z,16Z,19Z)/18:4(6Z,9Z,12Z,15Z)); PG(16:0/16:0); Phosphate; Pyrophosphate; Stearidonoyl-CoA; Water

## References
PMID 3027100, PMID 3755721, PMID 3015943, PMID 1721057, PMID 16682971, PMID 16141072